A KEGG organism pathway
Organism: Methanococcus maripaludis DSM 2067 (Prokaryotes > Archaea > Methanobacteriota > Methanococcus)
Projected from a reference pathway through KEGG orthologs, so not all of it need apply to this organism.

[Interactions and regulation (reference wiring, genes placed by orthology)]
Orthophosphate is linked to the complex of pstB3 + pstA + pstC + pstS1_1/pstS1_2 (relation type not given).
Molybdate/Tungstate is linked to the complex of cysA_2 + cysT + MMJJ_11850 [wtpA] (relation type not given).
Alkanesulfonate is linked to the complex of ssuB + cmpB + MMJJ_15850 [ssuA] (relation type not given).
Fe3+ is linked to the complex of potA + phnU + pgtC (relation type not given).
Molybdate is linked to the complex of cysA_1/malK + modB/cysW + MMJJ_00160 [modA]/MMJJ_11860 [modA] (relation type not given).
Betaine/Choline/L-Proline is linked to the complex of proV + gbuB + gbuC (relation type not given).
Cobalt ion is linked to the complex of nikQ/cbiQ + nikMN/cbiM + ecfA3 + cbiN/MMJJ_01040 [cbiN] (relation type not given).
Nickel is linked to the complex of nikQ/cbiQ + nikMN/cbiM + ecfA3 (relation type not given).

[Genes]
proV (MMJJ_01270): Glycine betaine/L-proline transport ATP-binding protein ProV [K02000; EC 7.6.2.9]
gbuB (MMJJ_01280): glycine betaine/proline transport system permease protein [K02001]
gbuC (MMJJ_01290): glycine betaine/proline transport system substrate-binding protein [K02002]
ecfA3 (MMJJ_13550): cobalt/nickel transport system ATP-binding protein [K02006]
nikMN (MMJJ_01030): cobalt/nickel transport system permease protein [K02007]
cbiM (MMJJ_13580): cobalt/nickel transport system permease protein [K02007]
nikQ (MMJJ_01060): cobalt/nickel transport system permease protein [K02008]
cbiQ (MMJJ_13560): cobalt/nickel transport system permease protein [K02008]
MMJJ_01040: cobalt/nickel transport protein [K02009]
cbiN (MMJJ_13570): cobalt/nickel transport protein [K02009]
potA (MMJJ_09760): Spermidine/putrescine import ATP-binding protein PotA [K02010; EC 7.2.2.7]
phnU (MMJJ_09770): iron(III) transport system permease protein [K02011]
pgtC (MMJJ_09780): iron(III) transport system substrate-binding protein [K02012]
cysA_1 (MMJJ_08550): Sulfate/thiosulfate import ATP-binding protein CysA [K02017; EC 7.3.2.5]
malK (MMJJ_11880): Maltose/maltodextrin import ATP-binding protein MalK [K02017; EC 7.3.2.5]
modB (MMJJ_08560): molybdate transport system permease protein [K02018]
cysW (MMJJ_11870): molybdate transport system permease protein [K02018]
MMJJ_00160: molybdate ABC transporter periplasmic molybdate-binding protein [K02020]
MMJJ_11860: Putative binding protein precursor [K02020]
pstB3 (MMJJ_17470): Phosphate import ATP-binding protein PstB 3 [K02036; EC 7.3.2.1]
pstC (MMJJ_17490): phosphate transport system permease protein [K02037]
pstA (MMJJ_17480): phosphate transport system permease protein [K02038]
pstS1_1 (MMJJ_07110): phosphate transport system substrate-binding protein [K02040]
pstS1_2 (MMJJ_17500): phosphate transport system substrate-binding protein [K02040]
MMJJ_11850: molybdate/tungstate transport system substrate-binding protein [K15495]
cysT (MMJJ_13190): molybdate/tungstate transport system permease protein [K15496]
cysA_2 (MMJJ_13200): Sulfate/thiosulfate import ATP-binding protein CysA [K15497; EC 7.3.2.5, 7.3.2.6]
MMJJ_15850: sulfonate transport system substrate-binding protein [K15553]
cmpB (MMJJ_16480): sulfonate transport system permease protein [K15554]
ssuB (MMJJ_16470): Aliphatic sulfonates import ATP-binding protein SsuB [K15555; EC 7.6.2.14]

Name of this pathway: ABC transporters - Methanococcus maripaludis DSM 2067
KEGG pathway mmad02010
Class: Environmental Information Processing > Membrane transport
